Valine, leucine, and isoleucine metabolism in Solobacterium moorei DSM 22971
Subsystem of EMBL GEMs Solobacterium moorei DSM 22971, a genome-scale metabolic model of Solobacterium moorei DSM 22971. It holds 7 reactions and 3 genes.
The model file names no subsystems; reactions are grouped by the subsystem or pathway that their identifiers have in BiGG, VMH, KEGG or MetaCyc, so a group may be only a fragment of its pathway.

1. Acetolactate synthase (ACLS), EC 2.2.1.6
   H+ + 2 Pyruvate -> (S)-2-Acetolactate + CO2  (cytosol)

2. Dihydroxy-acid dehydratase (2,3-dihydroxy-3-methylbutanoate) (DHAD1), EC 4.2.1.9
   (R)-2,3-Dihydroxy-3-methylbutanoate -> 3-Methyl-2-oxobutanoate + H2O  (cytosol)
   Genes: WP_081659505.1 or RGT18_RS07250

3. Isoleucine transaminase (ILETA), EC 2.6.1.42
   2-Oxoglutarate + L-Isoleucine <-> (S)-3-Methyl-2-oxopentanoate + L-Glutamate  (cytosol)

4. L-threonine deaminase (THRD_L), EC 4.3.1.19
   L-Threonine -> 2-Oxobutanoate + Ammonium  (cytosol)
   Genes: WP_051240872.1

5. 2-aceto-2-hydroxybutanoate synthase (ACHBS), EC 2.2.1.6
   2-Oxobutanoate + H+ + Pyruvate -> (S)-2-Aceto-2-hydroxybutanoate + CO2  (cytosol)

6. Ketol-acid reductoisomerase (2-Acetolactate) (KARA2), EC 1.1.1.86
   (S)-2-Aceto-2-hydroxybutanoate + H+ + NADPH <-> (R)-2,3-Dihydroxy-3-methylpentanoate + NADP+  (cytosol)

7. Dihydroxy-acid dehydratase (2,3-dihydroxy-3-methylpentanoate) (DHAD2), EC 4.2.1.9
   (R)-2,3-Dihydroxy-3-methylpentanoate -> (S)-3-Methyl-2-oxopentanoate + H2O  (cytosol)
   Genes: WP_081659505.1 or RGT18_RS07250